One subsystem of KBase model GCF_000011645.1, a genome-scale metabolic model of Bacillus licheniformis DSM 13 = ATCC 14580: 45 reactions and 79 genes.
The model file names no subsystems; reactions are grouped by the subsystem or pathway that their identifiers have in BiGG, VMH, KEGG or MetaCyc, so a group may be only a fragment of its pathway.

reaction | equation | compartment | EC | gene rule | PMID
D-xylose transport via ABC system | H2O [cytosol] + ATP [cytosol] + Xylose [extracellular space] -> ADP [cytosol] + Phosphate [cytosol] + H+ [cytosol] + Xylose [cytosol] | several | - | TRNA_RS22790 | -
D-xylose transport in via proton symport | H+ [extracellular space] + Xylose [extracellular space] <-> H+ [cytosol] + Xylose [cytosol] | several | - | TRNA_RS31720 | -
Cob(1)alamin transport via ABC system | H2O [cytosol] + ATP [cytosol] + Cbl [extracellular space] -> ADP [cytosol] + Phosphate [cytosol] + H+ [cytosol] + Cbl [cytosol] | several | 3.6.3.33 | TRNA_RS38775 and TRNA_RS38765 and TRNA_RS38770 | -
D-glucosamine transport via PEP:Pyr PTS | Phosphoenolpyruvate [cytosol] + GLUM [extracellular space] <-> Pyruvate [cytosol] + D-Glucosamine phosphate [cytosol] | several | - | TRNA_RS29455 | -
D-fructose transport via PEP:Pyr PTS | Phosphoenolpyruvate [cytosol] + D-Fructose [extracellular space] <-> Pyruvate [cytosol] + D-fructose-1-phosphate [cytosol] | several | - | TRNA_RS29710 and TRNA_RS35500 and TRNA_RS35510 and TRNA_RS29455 | -
mannitol transport via PEP:Pyr PTS | Phosphoenolpyruvate [cytosol] + D-Mannitol [extracellular space] <-> Pyruvate [cytosol] + D-mannitol-1-phosphate [cytosol] | several | - | TRNA_RS29455 and TRNA_RS24010 and TRNA_RS24005 | -
maltose transport via PEP:Pyr PTS | Phosphoenolpyruvate [cytosol] + Maltose [extracellular space] <-> Pyruvate [cytosol] + maltose-6-phosphate [cytosol] | several | - | TRNA_RS29455 | -
sucrose transport via PEP:Pyr PTS | Phosphoenolpyruvate [cytosol] + Sucrose [extracellular space] <-> Pyruvate [cytosol] + 6-Phosphosucrose [cytosol] | several | - | TRNA_RS41255 and TRNA_RS25690 and TRNA_RS29455 | -
Galactitol transport via PEP:Pyr PTS | Phosphoenolpyruvate [cytosol] + Dulcose [extracellular space] <-> Pyruvate [cytosol] + Galactitol 1-phosphate [cytosol] | several | - | TRNA_RS29455 | -
N-Acetyl-D-glucosamine transport via PEP:Pyr PTS | Phosphoenolpyruvate [cytosol] + N-Acetyl-D-glucosamine [extracellular space] <-> Pyruvate [cytosol] + N-Acetyl-D-glucosamine 6-phosphate [cytosol] | several | - | TRNA_RS42895 and TRNA_RS22830 and TRNA_RS29455 | -
arbutin transport via PEP:Pyr PTS | Phosphoenolpyruvate [cytosol] + Ursin [extracellular space] <-> Pyruvate [cytosol] + Arbutin-6P [cytosol] | several | - | TRNA_RS42160 and TRNA_RS25230 and TRNA_RS42230 and TRNA_RS29455 | -
D-sorbitol transport via PEP:Pyr PTS | Phosphoenolpyruvate [cytosol] + Sorbitol [extracellular space] <-> Pyruvate [cytosol] + Sorbitol 6-phosphate [cytosol] | several | - | TRNA_RS40505 and TRNA_RS40500 and TRNA_RS40495 and TRNA_RS29455 | -
D-mannose transport via PEP:Pyr PTS | Phosphoenolpyruvate [cytosol] + D-Mannose [extracellular space] <-> Pyruvate [cytosol] + D-mannose-6-phosphate [cytosol] | several | - | TRNA_RS35495 or (TRNA_RS35500 and TRNA_RS31925 and TRNA_RS35510 and TRNA_RS29455) | -
D-glucose transport via PEP:Pyr PTS | D-Glucose [extracellular space] + Phosphoenolpyruvate [cytosol] <-> Pyruvate [cytosol] + D-glucose-6-phosphate [cytosol] | several | - | (TRNA_RS29445 and TRNA_RS33210) or (TRNA_RS29445 and TRNA_RS33210 and TRNA_RS29455) | -
trehalose transport via PEP:Pyr PTS | Phosphoenolpyruvate [cytosol] + TRHL [extracellular space] <-> Pyruvate [cytosol] + Trehalose 6-phosphate [cytosol] | several | - | TRNA_RS25465 and TRNA_RS29455 | -
Na+/glutamate symport | L-Glutamate [extracellular space] + Na+ [extracellular space] <-> L-Glutamate [cytosol] + Na+ [cytosol] | several | - | TRNA_RS24160 and TRNA_RS37310 | -
L-arabinose transport via proton symport | H+ [extracellular space] + L-Arabinose [extracellular space] <-> H+ [cytosol] + L-Arabinose [cytosol] | several | - | TRNA_RS31720 | -
D-gluconate transport via proton symport, reversible | H+ [extracellular space] + GLCN [extracellular space] <-> H+ [cytosol] + GLCN [cytosol] | several | - | TRNA_RS42600 | -
arginine/ornithine antiporter | L-Arginine [extracellular space] + Ornithine [cytosol] <-> L-Arginine [cytosol] + Ornithine [extracellular space] | several | - | TRNA_RS41990 and TRNA_RS38855 and TRNA_RS38445 | -
nonpolar-amino-acid-transporting ATPase | H2O [cytosol] + ATP [cytosol] + L-Methionine [extracellular space] -> ADP [cytosol] + Phosphate [cytosol] + L-Methionine [cytosol] + H+ [cytosol] | several | 3.6.3.22 | TRNA_RS38525 and TRNA_RS26330 and TRNA_RS37215 and TRNA_RS38530 and TRNA_RS26335 | -
choline transport via ABC system | H2O [cytosol] + ATP [cytosol] + Choline [extracellular space] -> ADP [cytosol] + Phosphate [cytosol] + H+ [cytosol] + Choline [cytosol] | several | - | TRNA_RS39455 and TRNA_RS39460 and TRNA_RS39465 and TRNA_RS39470 | -
ethanesulfonate transport via ABC system | H2O [cytosol] + ATP [cytosol] + ethanesulfonate [extracellular space] -> ADP [cytosol] + Phosphate [cytosol] + H+ [cytosol] + ethanesulfonate [cytosol] | several | - | TRNA_RS26170 and TRNA_RS26175 and TRNA_RS26165 | -
ATP phosphohydrolase (taurine-importing) | H2O [cytosol] + ATP [cytosol] + Taurine [extracellular space] -> ADP [cytosol] + Phosphate [cytosol] + H+ [cytosol] + Taurine [cytosol] | several | 3.6.3.36, 3.A.1.17.- | TRNA_RS26170 and TRNA_RS26175 and TRNA_RS26165 | -
2-dehydro-3-deoxy-D-gluconate transport via proton symport, reversible | H+ [extracellular space] + 2-keto-3-deoxygluconate [extracellular space] <-> H+ [cytosol] + 2-keto-3-deoxygluconate [cytosol] | several | - | TRNA_RS40315 | -
D-methionine transport via ABC system | H2O [cytosol] + ATP [cytosol] + D-Methionine [extracellular space] -> ADP [cytosol] + Phosphate [cytosol] + H+ [cytosol] + D-Methionine [cytosol] | several | 7.4.2.j | TRNA_RS38525 and TRNA_RS26330 and TRNA_RS37215 and TRNA_RS38530 and TRNA_RS26335 | -
D-glucuronate transport via proton symport, reversible | H+ [extracellular space] + Glucuronate [extracellular space] <-> H+ [cytosol] + Glucuronate [cytosol] | several | 2.A.1.14.- | TRNA_RS39685 and TRNA_RS28265 | -
L-arabinose transport via ABC system | H2O [cytosol] + ATP [cytosol] + L-Arabinose [extracellular space] -> ADP [cytosol] + Phosphate [cytosol] + H+ [cytosol] + L-Arabinose [cytosol] | several | - | (TRNA_RS42080 and TRNA_RS42075 and TRNA_RS27185 and TRNA_RS27180 and TRNA_RS42070 and TRNA_RS27175) or TRNA_RS26725 or TRNA_RS23690 or TRNA_RS23695 or (TRNA_RS36465 and TRNA_RS36460) or TRNA_RS23700 | -
ATP phosphohydrolase (disaccharide-importing) | H2O [cytosol] + ATP [cytosol] + Amylotriose [extracellular space] -> ADP [cytosol] + Phosphate [cytosol] + H+ [cytosol] + Amylotriose [cytosol] | several | 3.6.3.18 | TRNA_RS42550 and TRNA_RS24805 and TRNA_RS24800 and TRNA_RS42560 and TRNA_RS24795 and TRNA_RS42555 | -
D-galacturonate transport via proton symport, reversible | H+ [extracellular space] + D-Galacturonate [extracellular space] <-> H+ [cytosol] + D-Galacturonate [cytosol] | several | 2.A.1.14.- | TRNA_RS39685 and TRNA_RS28265 | -
D-galactose transport in via proton symport | H+ [extracellular space] + Galactose [extracellular space] <-> H+ [cytosol] + Galactose [cytosol] | several | - | TRNA_RS31720 | -
Maltose-ABC transport | H2O [cytosol] + ATP [cytosol] + Maltose [extracellular space] -> ADP [cytosol] + Phosphate [cytosol] + H+ [cytosol] + Maltose [cytosol] | several | 3.6.3.18, 3.6.3.19, 3.A.1.1.- | (TRNA_RS42080 and TRNA_RS42075 and TRNA_RS27185 and TRNA_RS27180 and TRNA_RS42070 and TRNA_RS27175) or TRNA_RS26725 or (TRNA_RS28315 and TRNA_RS28310 and TRNA_RS28320) or (TRNA_RS42550 and TRNA_RS24805 and TRNA_RS24800 and TRNA_RS42560 and TRNA_RS24795 and TRNA_RS42555) | -
Isethionate transport via ABC system | H2O [cytosol] + ATP [cytosol] + Isethionate [extracellular space] -> ADP [cytosol] + Phosphate [cytosol] + H+ [cytosol] + Isethionate [cytosol] | several | - | TRNA_RS26170 and TRNA_RS26175 and TRNA_RS26165 | -
butanesulfonate transport via ABC system | H2O [cytosol] + ATP [cytosol] + butanesulfonate [extracellular space] -> ADP [cytosol] + Phosphate [cytosol] + H+ [cytosol] + butanesulfonate [cytosol] | several | - | TRNA_RS26170 and TRNA_RS26175 and TRNA_RS26165 | -
Glycine betaine transport via ABC system | H2O [cytosol] + ATP [cytosol] + BET [extracellular space] -> ADP [cytosol] + Phosphate [cytosol] + H+ [cytosol] + BET [cytosol] | several | 3.A.1.12.- | (TRNA_RS34530 and TRNA_RS34525) or TRNA_RS34530 | -
D-galactarte transport via proton symport, reversible | H+ [extracellular space] + D-Mucic acid [extracellular space] <-> H+ [cytosol] + D-Mucic acid [cytosol] | several | 2.A.3.1.- | TRNA_RS22925 | -
formate transport in via proton symport | Formate [extracellular space] + H+ [extracellular space] <-> Formate [cytosol] + H+ [cytosol] | several | - | TRNA_RS26415 | -
manganese transport in via proton symport | Mn2+ [extracellular space] + H+ [extracellular space] -> Mn2+ [cytosol] + H+ [cytosol] | several | 2.A.55.-.- | TRNA_RS24110 | -
Carnitine-ABC transport | H2O [cytosol] + ATP [cytosol] + Carnitine [extracellular space] -> ADP [cytosol] + Phosphate [cytosol] + H+ [cytosol] + Carnitine [cytosol] | several | - | TRNA_RS39455 and TRNA_RS39460 and TRNA_RS39465 and TRNA_RS39470 | -
monosaccharide-transporting ATPase | H2O [cytosol] + ATP [cytosol] + D-Ribose [extracellular space] -> ADP [cytosol] + Phosphate [cytosol] + H+ [cytosol] + D-Ribose [cytosol] | several | 3.6.3.17 | TRNA_RS40395 and TRNA_RS40410 and TRNA_RS40400 and TRNA_RS40405 | -
Crotono-betaine ABC transport | H2O [cytosol] + ATP [cytosol] + crotonobetaine [extracellular space] -> ADP [cytosol] + Phosphate [cytosol] + H+ [cytosol] + crotonobetaine [cytosol] | several | - | TRNA_RS34530 and TRNA_RS34525 | -
sulfoacetate transport via ABC system | H2O [cytosol] + ATP [cytosol] + Sulfoacetate [extracellular space] -> ADP [cytosol] + Phosphate [cytosol] + H+ [cytosol] + Sulfoacetate [cytosol] | several | - | TRNA_RS26170 and TRNA_RS26175 and TRNA_RS26165 | -
maltohexaose transport via ABC system | H2O [cytosol] + ATP [cytosol] + Maltohexaose [extracellular space] -> ADP [cytosol] + Phosphate [cytosol] + H+ [cytosol] + Maltohexaose [cytosol] | several | - | (TRNA_RS42555 and TRNA_RS24800) or (TRNA_RS24805 and TRNA_RS42550) or (TRNA_RS42560 and TRNA_RS24795) | -
methanesulfonate transport via ABC system | H2O [cytosol] + ATP [cytosol] + methanesulfonate [extracellular space] -> ADP [cytosol] + Phosphate [cytosol] + H+ [cytosol] + methanesulfonate [cytosol] | several | - | TRNA_RS26170 and TRNA_RS26175 and TRNA_RS26165 | -
thiamine transport via ABC system | H2O [cytosol] + ATP [cytosol] + Thiamin [extracellular space] -> ADP [cytosol] + Phosphate [cytosol] + H+ [cytosol] + Thiamin [cytosol] | several | 7.6.2.p | TRNA_RS23465 or TRNA_RS42170 | -
D-Glucose-ABC transport | H2O [cytosol] + ATP [cytosol] + D-Glucose [extracellular space] -> ADP [cytosol] + Phosphate [cytosol] + D-Glucose [cytosol] + H+ [cytosol] | several | 7.5.2.- | (TRNA_RS42080 and TRNA_RS42075 and TRNA_RS27185 and TRNA_RS27180 and TRNA_RS42070 and TRNA_RS27175) or TRNA_RS26725 | -

Subsystem: Transport, Inner Membrane